One subsystem of 1431450.3 (emmamglass/PATHGENN), a genome-scale metabolic model of Helicobacter pylori PMSS1: 5 reactions and 5 genes.
The model file names no subsystems; reactions are grouped by the subsystem or pathway that their identifiers have in BiGG, VMH, KEGG or MetaCyc, so a group may be only a fragment of its pathway.
Identifiers like geb:GM18_3695 are KEGG genes, often of other species, which seem to stand in for this genome's matching genes.

reaction | equation | compartment | EC | gene rule | PMID
Formate dehydrogenase (NADP+) | Formate + NADP => NADPH + CO2 | cytosol | 1.17.1.10, 1.2.1.43 | geb:GM18_3695 | -
5,10-methylenetetrahydromethanopterin:glycine hydroxymethyltransferase | H4MPT + L-Serine <=> 5,10-Methylenetetrahydromethanopterin + H2O + Glycine | cytosol | 2.1.2.-, 2.1.2.1 | hpyb:HPOKI102_01225 | -
Fructose-Bisphosphate Aldolase, Putative | Glycerone-phosphate + Glyceraldehyde3-phosphate <=> D-fructose-1,6-bisphosphate | cytosol | 4.1.2.13 | hpc:HPPC_00890 | -
Fructose-1,6-Bisphosphatase, Putative / D-Fructose-1,6-Bisphosphate 1-Phosphohydrolase, Putative / Fbpase, Putative | H2O + D-fructose-1,6-bisphosphate <=> Phosphate + D-fructose-6-phosphate | cytosol | 3.1.3.11 | hpp:HPP12_1525 | -
Hydrogen:Coenzyme F420 Oxidoreductase | Coenzyme F420 + H2 + H+ <=> Reduced coenzyme F420 | cytosol | 1.12.98.1 | mpd:MCP_2410 | -

Genes: geb:GM18_3695, hpyb:HPOKI102_01225, hpc:HPPC_00890, mpd:MCP_2410, hpp:HPP12_1525

Subsystem: Methane metabolism